One subsystem of 658661.0 (lanl/friendlyNets), a genome-scale metabolic model of Parabacteroides sp. D25: 23 reactions and 24 genes.
The model file names no subsystems; reactions are grouped by the subsystem or pathway that their identifiers have in BiGG, VMH, KEGG or MetaCyc, so a group may be only a fragment of its pathway.

1. ATP:L-aspartate 4-phosphotransferase, EC 2.7.2.4
   ATP + L-Aspartate ⇌ 4-Phospho-L-aspartate + ADP  (cytosol)
   Genes: EKN30427.1 or EKN28483.1 or EKN26054.1

2. L-Aspartate-4-semialdehyde:NADP+ oxidoreductase (phosphorylating), EC 1.2.1.11
   NADPH + H+ + 4-Phospho-L-aspartate → NADP + Phosphate + L-Aspartate4-semialdehyde  (cytosol)
   Genes: EKN31681.1

3. L-Homoserine:NAD+ oxidoreductase, EC 1.1.1.3
   L-Homoserine + NAD ⇌ NADH + H+ + L-Aspartate4-semialdehyde  (cytosol)
   Genes: EKN26054.1

4. L-Homoserine:NADP+ oxidoreductase, EC 1.1.1.3
   NADP + L-Homoserine ⇌ NADPH + H+ + L-Aspartate4-semialdehyde  (cytosol)
   Genes: EKN26054.1

5. ATP:(R)-glycerate 3-phosphotransferase, EC 2.7.1.31
   Glycerate + ATP → 3-Phosphoglycerate + ADP + H+  (cytosol)
   Genes: EKN31584.1 or EKN22352.1

6. 3-Phospho-D-glycerate:NAD+ 2-oxidoreductase, EC 1.1.1.95
   NAD + 3-Phosphoglycerate ⇌ 3-Phosphonooxypyruvate + NADH + H+  (cytosol)
   Genes: EKN27035.1

7. 3-Phosphoserine:2-oxoglutarate aminotransferase, EC 2.6.1.52
   2-Oxoglutarate + phosphoserine ⇌ L-Glutamate + 3-Phosphonooxypyruvate  (cytosol)
   Genes: EKN27034.1

8. D-Glycerate:NADP+ 2-oxidoreductase, EC 1.1.1.79, 1.1.1.81
   NADP + Glycerate ⇌ Hydroxypyruvate + NADPH + H+  (cytosol)
   Genes: EKN31487.1 or EKN32966.1

9. D-Glycerate:NAD+ 2-oxidoreductase, EC 1.1.1.26, 1.1.1.29, 1.1.1.81
   NAD + Glycerate ⇌ NADH + H+ + Hydroxypyruvate  (cytosol)
   Genes: EKN31487.1 or EKN32966.1

10. O-phospho-L-serine phosphohydrolase, EC 3.1.3.3
   phosphoserine + H2O → Phosphate + L-Serine  (cytosol)
   Genes: EKN29133.1

11. L-serine ammonia-lyase, EC 4.2.1.13, 4.3.1.17, 4.3.1.19
   L-Serine → Pyruvate + NH3  (cytosol)
   Genes: EKN30468.1 or (EKN29355.1 and EKN29355.1)

12. 5,10-Methylenetetrahydrofolate:glycine hydroxymethyltransferase, EC 2.1.2.1
   H2O + Glycine + 5-10-Methylenetetrahydrofolate ⇌ Tetrahydrofolate + L-Serine  (cytosol)
   Genes: EKN29280.1

13. L-serine hydro-lyase [adding 1-C-(indol-3-yl)glycerol 3-phosphate; L-tryptophan and glyceraldehyde-3-phosphate-forming], EC 4.2.1.20
   L-Serine + Indoleglycerol phosphate → H2O + L-Tryptophan + Glyceraldehyde3-phosphate  (cytosol)
   Genes: EKN32223.1 and EKN32217.1

14. S-aminomethyldihydrolipoylprotein:(6S)-tetrahydrofolate aminomethyltransferase (ammonia-forming), EC 2.1.2.10
   Tetrahydrofolate + S-Aminomethyldihydrolipoylprotein → NH3 + 5-10-Methylenetetrahydrofolate + Dihydrolipolprotein  (cytosol)
   Genes: EKN31627.1 and EKN26122.1

15. dihydrolipoylprotein:NAD+ oxidoreductase, EC 1.8.1.4
   Dihydrolipolprotein + NAD ⇌ Lipoylprotein + NADH + H+  (cytosol)
   Genes: EKN31407.1

16. glycine:lipoylprotein oxidoreductase (decarboxylating and acceptor-aminomethylating), EC 1.4.4.2
   Glycine + H+ + Lipoylprotein → S-Aminomethyldihydrolipoylprotein + CO2  (cytosol)
   Genes: EKN26998.1

17. O-phospho-L-homoserine phosphate-lyase (adding water;L-threonine-forming), EC 4.2.3.1, 4.2.99.2
   O-Phospho-L-homoserine + H2O → Phosphate + L-Threonine  (cytosol)
   Genes: EKN26052.1

18. L-threonine ammonia-lyase (2-oxobutanoate-forming), EC 4.3.1.19
   L-Threonine → 2-Oxobutyrate + NH3  (cytosol)
   Genes: EKN30468.1

19. L-Threonine:NAD+ oxidoreductase, EC 1.1.1.103
   NAD + L-Threonine ⇌ L-2-Amino-acetoacetate + NADH + H+  (cytosol)
   Genes: EKN29258.1

20. L-threonine acetaldehyde-lyase (glycine-forming), EC 4.1.2.5
   L-Threonine ⇌ Glycine + Acetaldehyde  (cytosol)
   Genes: EKN27179.1

21. L-Allothreonine acetaldehyde-lyase, EC 4.1.2.48, 4.1.2.49, 4.1.2.5
   L-Allothreonine ⇌ Glycine + Acetaldehyde  (cytosol)
   Genes: EKN27179.1

22. Acetyl-CoA:glycine C-acetyltransferase, EC 2.3.1.29
   Acetyl-CoA + Glycine → CoA + L-2-Amino-acetoacetate  (cytosol)
   Genes: EKN29259.1

23. Succinyl-CoA:glycine C-succinyl-transferase(decarboxylating), EC 2.3.1.37
   Glycine + H+ + Succinyl-CoA → CoA + CO2 + 5-Aminolevulinate  (cytosol)

Subsystem: Glycine, serine and threonine metabolism